# Phenylalanine, tyrosine and tryptophan biosynthesis - Hymenobacter sp. BT18
KEGG pathway hrs00400
Organism: Hymenobacter sp. BT18 (Prokaryotes > Bacteria > Bacteroidota > Hymenobacter)
Genes are placed on KEGG's reference pathway by orthology. The organism may not use every step.
Class: Metabolism > Amino acid metabolism

Tryptophan biosynthesis, chorismate => tryptophan (module M00023, complete in this genome):
1. Chorismate => Anthranilate. Chorismate + Ammonia <=> Anthranilate + Pyruvate + H2O (R00985, EC 4.1.3.27). Catalysed by anthranilate synthase component I: HER32_18090; anthranilate synthase component II: HER32_18095. Alternatively: Chorismate + L-Glutamine <=> Anthranilate + Pyruvate + L-Glutamate (R00986, EC 4.1.3.27). Catalysed by anthranilate synthase component I: HER32_18090; anthranilate synthase component II: HER32_18095.
2. Anthranilate <=> N-(5-Phospho-D-ribosyl)anthranilate. N-(5-Phospho-D-ribosyl)anthranilate + Diphosphate <=> Anthranilate + 5-Phospho-alpha-D-ribose 1-diphosphate (R01073, EC 2.4.2.18). Catalysed by anthranilate phosphoribosyltransferase: trpD (HER32_18100).
3. N-(5-Phospho-D-ribosyl)anthranilate <=> 1-(2-Carboxyphenylamino)-1-deoxy-D-ribulose 5-phosphate (R03509, EC 5.3.1.24). Catalysed by phosphoribosylanthranilate isomerase: HER32_10905, HER32_18110.
4. 1-(2-Carboxyphenylamino)-1-deoxy-D-ribulose 5-phosphate <=> Indoleglycerol phosphate. 1-(2-Carboxyphenylamino)-1-deoxy-D-ribulose 5-phosphate <=> Indoleglycerol phosphate + CO2 + H2O (R03508, EC 4.1.1.48). Catalysed by indole-3-glycerol phosphate synthase: trpC (HER32_18105).
5. Indoleglycerol phosphate <=> L-Tryptophan. L-Serine + Indoleglycerol phosphate <=> L-Tryptophan + D-Glyceraldehyde 3-phosphate + H2O (R02722, EC 4.2.1.20). Catalysed by tryptophan synthase alpha chain: HER32_18125; tryptophan synthase beta chain: trpB (HER32_18120).

Shikimate pathway, phosphoenolpyruvate + erythrose-4P => chorismate (module M00022, partly present):
1. Phosphoenolpyruvate + D-Erythrose 4-phosphate => 2-Dehydro-3-deoxy-D-arabino-heptonate 7-phosphate. Phosphoenolpyruvate + D-Erythrose 4-phosphate + H2O <=> 2-Dehydro-3-deoxy-D-arabino-heptonate 7-phosphate + Orthophosphate (R01826, EC 2.5.1.54). Catalysed by 3-deoxy-7-phosphoheptulonate synthase: aroF (HER32_18130).
2. 2-Dehydro-3-deoxy-D-arabino-heptonate 7-phosphate => 3-Dehydroquinate. 2-Dehydro-3-deoxy-D-arabino-heptonate 7-phosphate <=> 3-Dehydroquinate + Orthophosphate (R03083, EC 4.2.3.4). Catalysed by 3-dehydroquinate synthase: aroB (HER32_15780).
3. 3-Dehydroquinate <=> 3-Dehydroshikimate. 3-Dehydroquinate <=> 3-Dehydroshikimate + H2O (R03084, EC 4.2.1.10). Catalysed by 3-dehydroquinate dehydratase II: aroQ (HER32_19365).
4. 3-Dehydroshikimate <=> Shikimate. Reaction R02413. No gene is listed for this step.
5. Shikimate => Shikimate 3-phosphate. ATP + Shikimate <=> ADP + Shikimate 3-phosphate (R02412, EC 2.7.1.71). Catalysed by shikimate kinase: HER32_11460.
6. Shikimate 3-phosphate <=> 5-O-(1-Carboxyvinyl)-3-phosphoshikimate. Phosphoenolpyruvate + Shikimate 3-phosphate <=> Orthophosphate + 5-O-(1-Carboxyvinyl)-3-phosphoshikimate (R03460, EC 2.5.1.19). Catalysed by 3-phosphoshikimate 1-carboxyvinyltransferase: HER32_15785.
7. 5-O-(1-Carboxyvinyl)-3-phosphoshikimate => Chorismate. 5-O-(1-Carboxyvinyl)-3-phosphoshikimate <=> Chorismate + Orthophosphate (R01714, EC 4.2.3.5). Catalysed by chorismate synthase: aroC (HER32_07140).

Phenylalanine biosynthesis, chorismate => phenylpyruvate => phenylalanine (module M00024, partly present):
1. Chorismate <=> Prephenate (R01715, EC 5.4.99.5). Catalysed by chorismate mutase: HER32_10490.
2. Prephenate => Phenylpyruvate. Prephenate <=> Phenylpyruvate + H2O + CO2 (R01373, EC 4.2.1.51). Catalysed by prephenate dehydratase: HER32_10475.
3. Phenylpyruvate <=> L-Phenylalanine. L-Phenylalanine + 2-Oxoglutarate <=> Phenylpyruvate + L-Glutamate (R00694, EC 2.6.1.1, 2.6.1.9). Catalysed by aspartate aminotransferase: HER32_14150, HER32_16245, HER32_19530, HER32_03820; histidinol-phosphate aminotransferase: hisC (HER32_00670).

Tyrosine biosynthesis, chorismate => HPP => tyrosine (module M00025, partly present):
1. Chorismate <=> Prephenate. Reaction R01715 (HER32_10490), as in step 1 of module M00024.
2. Prephenate <=> 3-(4-Hydroxyphenyl)pyruvate. Prephenate + NAD+ <=> 3-(4-Hydroxyphenyl)pyruvate + CO2 + NADH + H+ (R01728, EC 1.3.1.12). Catalysed by prephenate dehydrogenase: HER32_10485.
3. 3-(4-Hydroxyphenyl)pyruvate <=> L-Tyrosine. L-Tyrosine + 2-Oxoglutarate <=> 3-(4-Hydroxyphenyl)pyruvate + L-Glutamate (R00734, EC 2.6.1.1, 2.6.1.9). Catalysed by aspartate aminotransferase: HER32_14150, HER32_16245, HER32_19530, HER32_03820; histidinol-phosphate aminotransferase: hisC.

Further reactions:
- L-Arogenate => L-Phenylalanine. L-Arogenate <=> L-Phenylalanine + H2O + CO2 (R00691, EC 4.2.1.51). Catalysed by prephenate dehydratase: HER32_10475.
- Indoleglycerol phosphate <=> Indole. Indoleglycerol phosphate <=> Indole + D-Glyceraldehyde 3-phosphate (R02340, EC 4.2.1.20). Catalysed by tryptophan synthase alpha chain: HER32_18125; tryptophan synthase beta chain: trpB.
- Indole => L-Tryptophan. L-Serine + Indole <=> L-Tryptophan + H2O (R00674, EC 4.2.1.20). Catalysed by tryptophan synthase alpha chain: HER32_18125; tryptophan synthase beta chain: trpB.
- L-Phenylalanine => L-Tyrosine. Tetrahydrobiopterin + L-Phenylalanine + Oxygen <=> Dihydrobiopterin + L-Tyrosine + H2O (R01795, EC 1.14.16.1). Catalysed by phenylalanine-4-hydroxylase: HER32_18145.

Modules complete in this genome:
- Tryptophan biosynthesis, chorismate => tryptophan (M00023)
